Arginine and proline metabolism in Methanococcus maripaludis (strain S2 / LL)
Subsystem of Path2Models BMID000000141286, a genome-scale metabolic model of Methanococcus maripaludis (strain S2 / LL). It holds 26 reactions and 39 genes.
The model assigns no subsystems; reactions are grouped by the KEGG pathway of their KEGG reaction, so a group may be only a fragment of its pathway. Arrows are two-way because the pipeline did not curate directions.

reaction | equation | compartment | EC | gene rule | PMID
MNXR782_i: 2-(Nomega-L-arginino)succinate arginine-lyase (fumarate-forming) | L-argininium(1+) + fumarate(2-) <-> (N(omega)-L-arginino)succinate(1-) | intracellular | 4.3.2.1 | argH [MMP0013] or MetaCyc_GJ77_19_MONOMER | -
MNXR783_i: L-Citrulline:L-aspartate ligase (AMP-forming) | H(+) + diphosphate(3-) + AMP + (N(omega)-L-arginino)succinate(1-) <-> L-citrulline zwitterion + ATP + L-aspartate(1-) | intracellular | 6.3.4.5 | MMP_RS00425 [MMP0073] or MetaCyc_GJ77_86_MONOMER | -
MNXR3940_i: Carbamoyl-phosphate:L-ornithine carbamoyltransferase | H(+) + L-citrulline zwitterion + phosphate <-> L-ornithinium(1+) + carbamoyl phosphate(2-) | intracellular | 2.1.3.3 | argF [MMP0553] or MetaCyc_GJ77_581_MONOMER | -
MNXR33559_i: N2-Acetyl-L-ornithine:L-glutamate N-acetyltransferase | L-ornithinium(1+) + N-acetyl-L-glutamate(2-) <-> N(2)-acetyl-L-ornithine zwitterion + L-glutamate | intracellular | 2.3.1.35 | argJ [MMP0897] or MetaCyc_GJ77_927_MONOMER | -
MNXR30610_i: N2-Acetyl-L-ornithine:2-oxoglutarate aminotransferase | 2-oxoglutarate + N(2)-acetyl-L-ornithine zwitterion <-> 2-acetamido-5-oxopentanoate + L-glutamate | intracellular | 2.6.1.11 | MMP_RS05690 [MMP1101] or MetaCyc_GJ77_1132_MONOMER | -
MNXR571_i: N-acetyl-L-glutamate-5-semialdehyde:NADP+ 5-oxidoreductase (phosphrylating) | H(+) + N-acetyl-L-gamma-glutamyl phosphate(3-) + NADPH <-> 2-acetamido-5-oxopentanoate + NADP(+) + phosphate | intracellular | 1.2.1.38 | argC [MMP0116] or MetaCyc_GJ77_137_MONOMER | -
MNXR33333_i: L-Glutamate:NADP+ oxidoreductase (deaminating) | H2O + NADP(+) + L-glutamate <-> H(+) + NH4(+) + 2-oxoglutarate + NADPH | intracellular | 1.4.1.13, 1.4.1.2, 1.4.1.3, 1.4.1.4 | MMP_RS05545 [MMP1072] or MetaCyc_GJ77_93_MONOMER or MetaCyc_GJ77_94_MONOMER or MetaCyc_GJ77_95_MONOMER or MetaCyc_GJ77_524_MONOMER | -
MNXR59766_i: L-erythro-4-hydroxyglutamate:2-oxoglutarate aminotransferase | 2-oxoglutarate + 4-hydroxy-L-glutamate(1-) <-> L-glutamate + D-4-hydroxy-2-oxoglutarate | intracellular | 2.6.1.1, 2.6.1.23 | MMP_RS05545 [MMP1072] | -
MNXR59767_i: D-Aspartate:2-oxoglutarate aminotransferase | 4-hydroxy-L-glutamate(1-) + oxaloacetate <-> D-4-hydroxy-2-oxoglutarate + D-aspartate(1-) | intracellular | 2.6.1.21 | MMP_RS05545 [MMP1072] | -
MNXR32767_i: L-Glutamate:ammonia ligase (ADP-forming) | H(+) + L-glutamine zwitterion + ADP + phosphate <-> NH4(+) + ATP + L-glutamate | intracellular | 6.3.1.2 | glnA [MMP1206] or MetaCyc_GJ77_1237_MONOMER | -
MNXR30582_i: acetyl-CoA:L-glutamate N-acetyltransferase | H(+) + CoA + N-acetyl-L-glutamate(2-) <-> acetyl-CoA(4-) + L-glutamate | intracellular | 2.1.4.1, 2.3.1.1 | argJ [MMP0897] or MetaCyc_GJ77_927_MONOMER | -
MNXR32746_i: L-Glutamine amidohydrolase | H2O + L-glutamine zwitterion <-> NH4(+) + L-glutamate | intracellular | 1.4.1.13, 1.4.7.1, 3.5.1.2, 3.5.1.38, 4.3.3.6, 6.3.5.4, 6.3.5.5 | glnA [MMP1206] or MetaCyc_GJ77_116_MONOMER or MetaCyc_GJ77_93_MONOMER or MetaCyc_GJ77_94_MONOMER or MetaCyc_GJ77_95_MONOMER or MetaCyc_GJ77_524_MONOMER or MetaCyc_GJ77_948_MONOMER or MetaCyc_GJ77_1043_MONOMER or MetaCyc_GJ77_1631_MONOMER | -
MNXR32818_i: L-glutamate:NAD+ oxidoreductase (deaminating) | H2O + NAD(+) + L-glutamate <-> H(+) + NADH(2-) + NH4(+) + 2-oxoglutarate | intracellular | 1.4.1.2, 1.4.1.3, 1.4.1.4 | MMP_RS05545 [MMP1072] | -
MNXR3689_i: N4-Acetylaminobutanal:NAD+ oxidoreductase | 2 H(+) + NADH(2-) + 4-acetamidobutanoate <-> 4-acetamidobutanal + H2O + NAD(+) | intracellular | 1.2.1.3 | MetaCyc_GJ77_1460_MONOMER | -
MNXR4831_i: N-succinyl-L-glutamate 5-semialdehyde:NAD+ oxidoreductase | 2 H(+) + NADH(2-) + N-(3-carboxylatopropanoyl)-L-glutamate(3-) <-> N-succinyl-L-glutamic 5-semialdehyde(2-) + H2O + NAD(+) | intracellular | 1.2.1.71 | MetaCyc_GJ77_1460_MONOMER | -
MNXR5481_i: Creatinine iminohydrolase | H(+) + creatinine + H2O <-> NH4(+) + N-methylhydantoin | intracellular | 3.5.4.1, 3.5.4.21 | MMP_RS04520 [MMP0869] | -
MNXR1064_i: ATP:carbamate phosphotransferase | 2 H(+) + carbamoyl phosphate(2-) + ADP <-> CO(2) + NH4(+) + ATP | intracellular | 2.7.2.2 | - | -
MNXR484_i: S-adenosyl-L-methionine carboxy-lyase [(5-deoxy-5-adenosyl)(3-aminopropyl)methylsulfonium-forming] | H(+) + S-adenosyl-L-methionine <-> CO(2) + S-adenosylmethioninaminium | intracellular | 4.1.1.50 | speD [MMP1583] or MetaCyc_GJ77_1625_MONOMER | -
MNXR4892_i: S-adenosylmethioninamine:putrescine 3-aminopropyltransferase | H(+) + spermidine(3+) + 5'-S-methyl-5'-thioadenosine <-> putrescine + S-adenosylmethioninaminium | intracellular | 2.5.1.16 | speE [MMP1584] or MetaCyc_GJ77_1626_MONOMER | -
MNXR4895_i: S-adenosylmethioninamine:spermidine 3-aminopropyltransferase | H(+) + 5'-S-methyl-5'-thioadenosine + spermine(4+) <-> spermidine(3+) + S-adenosylmethioninaminium | intracellular | 2.5.1.16, 2.5.1.22 | speE [MMP1584] | -
MNXR558_i: Agmatine amidinohydrolase | H2O + agmatinium(2+) <-> urea + putrescine | intracellular | 3.5.3.11 | speB [MMP1585] or MetaCyc_GJ77_1627_MONOMER | -
MNXR778_i: L-arginine carboxy-lyase (agmatine-forming) | H(+) + L-argininium(1+) <-> CO(2) + agmatinium(2+) | intracellular | 4.1.1.19 | MMP_RS08135 [MMP1582] or MetaCyc_GJ77_1624_MONOMER | -
MNXR32778_i: ATP:L-glutamate 5-phosphotransferase | ATP + L-glutamate <-> L-gamma-glutamyl phosphate(2-) + ADP | intracellular | 2.7.2.11 | MetaCyc_GJ77_1436_MONOMER or MetaCyc_GJ77_1687_MONOMER | -
MNXR437_i: N2-Acetyl-L-ornithine amidohydrolase | H2O + N(2)-acetyl-L-ornithine zwitterion <-> L-ornithinium(1+) + acetate | intracellular | 3.5.1.14, 3.5.1.16 | argJ [MMP0897] or MetaCyc_GJ77_1435_MONOMER | -
MNXR382_i: ATP:N-acetyl-L-glutamate 5-phosphotransferase | ATP + N-acetyl-L-glutamate(2-) <-> N-acetyl-L-gamma-glutamyl phosphate(3-) + ADP | intracellular | 2.7.2.8 | argB [MMP0063] or MetaCyc_GJ77_74_MONOMER | -
MNXR6028_i: Creatinine amidohydrolase | creatinine + H2O <-> creatine zwitterion | intracellular | 3.5.2.10 | MetaCyc_GJ77_1755_MONOMER | -